Retinol metabolism in Bacteroides vulgatus (strain ATCC 8482 / DSM 1447 / NCTC 11154)
Subsystem of Path2Models BMID000000140636, a genome-scale metabolic model of Bacteroides vulgatus (strain ATCC 8482 / DSM 1447 / NCTC 11154). It holds 2 reactions and 1 gene.
The model assigns no subsystems; reactions are grouped by the KEGG pathway of their KEGG reaction, so a group may be only a fragment of its pathway. Arrows are two-way because the pipeline did not curate directions.

1. retinol:NAD+ oxidoreductase (MNXR4592_i), EC 1.1.1.1, 1.1.1.105
   H(+) + NADH(2-) + retinal <=> all-trans-retinol + NAD(+)  (intracellular)
   Genes: BVU_RS03850 [BVU_0760]

2. retinol: NADP+ oxidoreductase (MNXR4593_i), EC 1.1.1.-, 1.1.1.105, 1.1.1.300
   H(+) + retinal + NADPH <=> all-trans-retinol + NADP(+)  (intracellular)
   Genes: BVU_RS03850 [BVU_0760]